AGORA2 Lactobacillus brevis DSM 20054: Thiamine metabolism
Organism: Lactobacillus brevis DSM 20054
6 reactions and 6 genes.
Reactions are grouped by the subsystem they have in other AGORA2 strains.

reaction | equation | compartment | EC | gene rule | PMID
TMDPK: Thiamin Pyrophosphokinase (Ec 2.7.6.2) | ATP + Thiamin → AMP + H+ + Thiamine diphosphate | cytoplasm | 2.7.6.2 | FC61_RS02855 | -
TMN: thiaminase | H2O + Thiamin → 4-Amino-5-hydroxymethyl-2-methylpyrimidine + 4-Methyl-5-(2-hydroxyethyl)-thiazole + H+ | cytoplasm | 3.5.99.2 | FC61_RS04770 | -
HMPK1: hydroxymethylpyrimidine kinase (ATP) | 4-Amino-5-hydroxymethyl-2-methylpyrimidine + ATP → 4-Amino-2-methyl-5-phosphomethylpyrimidine + ADP + H+ | cytoplasm | 2.7.1.49 | FC61_RS07590 or FC61_RS05265 or FC61_RS07590 or FC61_RS05265 | -
PMPK: phosphomethylpyrimidine kinase | 4-Amino-2-methyl-5-phosphomethylpyrimidine + ATP → 2-Methyl-4-amino-5-hydroxymethylpyrimidine diphosphate + ADP | cytoplasm | 2.7.4.7 | FC61_RS05265 or FC61_RS07590 | -
TMPPP: thiamine-phosphate diphosphorylase | 2-Methyl-4-amino-5-hydroxymethylpyrimidine diphosphate + 4-Methyl-5-(2-phosphoethyl)-thiazole + H+ → Diphosphate + Thiamin monophosphate | cytoplasm | 2.5.1.3 | FC61_RS07595 | -
HETZK: hydroxyethylthiazole kinase | 4-Methyl-5-(2-hydroxyethyl)-thiazole + ATP → 4-Methyl-5-(2-phosphoethyl)-thiazole + ADP + H+ | cytoplasm | 2.7.1.50 | FC61_RS07585 | -

Genes: FC61_RS07585, FC61_RS07590, FC61_RS05265, FC61_RS02855, FC61_RS04770, FC61_RS07595